pyrimidine conversions in an organism or community that the file does not name
Subsystem of TBepi3256Balanced (celawson87/reverseEcology), a genome-scale metabolic model of an organism or community that the file does not name. It holds 3 reactions and 2 genes.

- ATP + NH3 + UTP <=> ADP + 2 H+ + Phosphate + CTP in the cytoplasm. UTP:ammonia ligase(ADP-forming) (EC 6.3.4.2), encoded by kb|g.236059.CDS.1541.
- ATP + dTMP <=> ADP + dTDP in the cytoplasm. ATP:dTMP phosphotransferase (EC 2.7.4.12, 2.7.4.9), encoded by kb|g.236059.CDS.59.
- ATP + H2O + L-Glutamine + UTP => ADP + 2 H+ + Phosphate + L-Glutamate + CTP in the cytoplasm. UTP:ammonia ligase(ADP-forming) (EC 6.3.4.2), encoded by kb|g.236059.CDS.1541.

Genes: kb|g.236059.CDS.1541, kb|g.236059.CDS.59